121114_Recon2betaRecon (opencobra/cobratoolbox): Biotin metabolism
Organism: Homo sapiens
12 reactions and 2 genes.

- Biocytin + H2O → biotinate + L-lysinium(1+) in the nucleus. biotinidase (biotin), nuclear (EC 3.5.1.12), encoded by BTD. PMID 16011464, 5867120, 7758201, 8593541.
- H2O + Biocytin → L-lysinium(1+) + Biotin in the extracellular space. biotinidase (biotin), extracellular (EC 3.5.1.12), encoded by BTD. PMID 12459313, 7509806, 8001986. Also acts on biotin esters IT
- Apocarboxlase (no lys residue) + L-lysinium(1+) → H2O + H+ + Apocarboxylase (Lys residue) in the cytosol. Apocarboxylase formation, no gene assigned. PMID 10191093. IT faked reaction to balance reaction in human biotin metabolism
- Apocarboxylase (Lys residue) + Biotinyl-5'-AMP → H+ + AMP + Holocarboxylase (biotin covalent bound to Lys residue of apoC) in the cytosol. holocarboxylase synthestase (biotin protein ligase), encoded by HLCS. IT for human biotin metabolism
- H2O + Holocarboxylase (biotin covalent bound to Lys residue of apoC) → Apocarboxlase (no lys residue) + Biocytin in the cytosol. proteolysis of apoC-Lys-btn, no gene assigned.
- H2O + Biocytin → L-lysinium(1+) + Biotin in the cytosol. biotinidase (biotin) (EC 3.5.1.12), encoded by BTD. PMID 12459313, 15059618.
- ATP(4-) + H+ + Biotin → Diphosphate + Biotinyl-5'-AMP in the cytosol. biotin-[acetyl-CoA-carboxylase] ligase (EC 6.3.4.15), encoded by HLCS. PMID 12459313, 7842009.
- Apocarboxlase (no lys residue) + L-lysinium(1+) → H+ + H2O + Apocarboxylase (Lys residue) in the mitochondrion. Apocarboxylase formation, mitochondrial, no gene assigned. IT faked reaction to balance reaction in human biotin metabolism
- Apocarboxylase (Lys residue) + Biotinyl-5'-AMP → H+ + AMP(2-) + Holocarboxylase (biotin covalent bound to Lys residue of apoC) in the mitochondrion. holocarboxylase synthestase (biotin protein ligase), mitochondrial, encoded by HLCS. IT for human biotin metabolism
- H2O + Holocarboxylase (biotin covalent bound to Lys residue of apoC) → Apocarboxlase (no lys residue) + Biocytin in the mitochondrion. proteolysis of apoC-Lys-btn, mitochondrial, no gene assigned.
- H2O + Biocytin → L-lysinium(1+) + biotinate in the mitochondrion. biotinidase (biotin), mitochondrial (EC 3.5.1.12), encoded by BTD. PMID 12459313, 15059618. Also acts on biotin esters IT
- H+ + ATP(4-) + biotinate → Diphosphate + Biotinyl-5'-AMP in the mitochondrion. biotin-[acetyl-CoA-carboxylase] ligase, mitochondrial (EC 6.3.4.15), encoded by HLCS. PMID 12459313, 7842009.